KBase model GCF_000017245.1: Pantothenate and CoA biosynthesis
Organism: Actinobacillus succinogenes 130Z
11 reactions and 6 genes.
The model file names no subsystems; reactions are grouped by the subsystem or pathway that their identifiers have in BiGG, VMH, KEGG or MetaCyc, so a group may be only a fragment of its pathway.

reaction | equation | compartment | EC | gene rule | PMID
ATP:pantothenate 4'-phosphotransferase | ATP + PAN <=> ADP + H+ + 4-phosphopantothenate | cytosol | 2.7.1.33 | ASUC_RS00530 | -
(R)-4'-Phosphopantothenate:L-cysteine ligase | CTP + L-Cysteine + 4-phosphopantothenate => PPi + CMP + 2 H+ + (R)-4'-Phosphopantothenoyl-L-cysteine | cytosol | 6.3.2.5 | ASUC_RS00060 | -
N-[(R)-4'-Phosphopantothenoyl]-L-cysteine carboxy-lyase | H+ + (R)-4'-Phosphopantothenoyl-L-cysteine => CO2 + Phosphopantetheine | cytosol | 4.1.1.36 | ASUC_RS00060 | -
ATP:pantetheine-4'-phosphate adenylyltransferase | ATP + Phosphopantetheine <=> PPi + Dephospho-CoA | cytosol | 2.7.7.3 | ASUC_RS03490 | -
ATP:dephospho-CoA 3'-phosphotransferase | ATP + Dephospho-CoA => ADP + CoA + H+ | cytosol | 2.7.1.24 | ASUC_RS03170 | -
(R)-4'-Phosphopantothenate:L-cysteine ligase | ATP + L-Cysteine + 4-phosphopantothenate => PPi + AMP + 2 H+ + (R)-4'-Phosphopantothenoyl-L-cysteine | cytosol | 6.3.2.5, 6.3.2.51 | ASUC_RS00060 | -
(R)-Pantoate:NADP+ 2-oxidoreductase | NADP + Pantoate <=> NADPH + H+ + 2-Dehydropantoate | cytosol | 1.1.1.169 | ASUC_RS02945 | -
2,3-Dihydroxy-3-methylbutanoate:NADP+ oxidoreductase (isomerizing) | NADPH + H+ + ALCTT <=> NADP + 2,3-Dihydroxy-isovalerate | cytosol | 1.1.1.86 | ASUC_RS02945 | -
2,3-Dihydroxy-3-methylbutanoate hydro-lyase | 2,3-Dihydroxy-isovalerate => H2O + 3-Methyl-2-oxobutanoate | cytosol | 4.2.1.9 | ASUC_RS02160 | -
5,10-Methylenetetrahydrofolate:3-methyl-2-oxobutanoate hydroxymethyltransferase | H2O + 3-Methyl-2-oxobutanoate + 5-10-Methylenetetrahydrofolate => Tetrahydrofolate + 2-Dehydropantoate | cytosol | 2.1.2.11 | - | -
CoA:apo-[acyl-carrier-protein] pantetheinephosphotransferase | CoA + apo-ACP => Adenosine 3-5-bisphosphate + ACP | cytosol | 2.7.8.-, 2.7.8.7 | - | -

Genes: ASUC_RS00060, ASUC_RS02160, ASUC_RS03170, ASUC_RS03490, ASUC_RS00530, ASUC_RS02945